Sesquiterpenoid and triterpenoid biosynthesis in Haloquadratum walsbyi (strain DSM 16790 / HBSQ001)
Subsystem of Path2Models BMID000000141138, a genome-scale metabolic model of Haloquadratum walsbyi (strain DSM 16790 / HBSQ001). It holds 3 reactions and 2 genes.
The model assigns no subsystems; reactions are grouped by the KEGG pathway of their KEGG reaction, so a group may be only a fragment of its pathway. Arrows are two-way because the pipeline did not curate directions.

- 2 Farnesyl diphosphate <=> diphosphate(3-) + presqualene diphosphate in the intracellular. farnesyl-diphosphate:farnesyl-diphosphate farnesyltransferase (EC 2.5.1.-, 2.5.1.103, 2.5.1.21, 2.5.1.96), encoded by HQ_RS06935 [HQ2353A] or MetaCyc_GJSR_1445_MONOMER.
- H(+) + presqualene diphosphate + NADPH <=> diphosphate(3-) + squalene + NADP(+) in the intracellular. presqualene-diphosphate diphosphate-lyase (reducing, squalene-forming) (EC 1.3.1.-, 1.3.1.96, 2.5.1.21), encoded by HQ_RS06935 [HQ2353A] or MetaCyc_GJSR_1445_MONOMER.
- H(+) + squalene + dioxygen + NADPH <=> (S)-2,3-epoxysqualene + H2O + NADP(+) in the intracellular. squalene,NADPH:oxygen oxidoreductase (2,3-epoxidizing) (EC 1.14.13.132, 1.14.99.7), no gene assigned.

Genes: HQ_RS06935, MetaCyc_GJSR_1445_MONOMER